KBase model GCF_001263395.1: Fatty acid biosynthesis
Organism: Bifidobacterium actinocoloniiforme DSM 22766
3 reactions and 2 genes.
The model file names no subsystems; reactions are grouped by the subsystem or pathway that their identifiers have in BiGG, VMH, KEGG or MetaCyc, so a group may be only a fragment of its pathway.

reaction | equation | compartment | EC | gene rule | PMID
fatty-acid--CoA ligase (hexadecenoate), peroxisomal | ATP + CoA + hexadecenoate -> PPi + AMP + Hexadecenoyl-CoA | cytosol | - | AB656_RS01960 and AB656_RS01865 | -
Palmitate:CoA ligase (AMP-forming) | ATP + CoA + Palmitate -> PPi + AMP + H+ + Palmitoyl-CoA | cytosol | 6.2.1.3 | AB656_RS01960 and AB656_RS01865 | -
FabH | CoA + CO2 + Acetoacetyl-ACP -> Acetyl-CoA + Malonyl-acyl-carrierprotein- | cytosol | 2.3.1.180 | - | -